One subsystem of 2702.451 (emmamglass/bacterialvaginosis_interactions), a genome-scale metabolic model of Gardnerella vaginalis: 3 reactions and 3 genes.
The model file names no subsystems; reactions are grouped by the subsystem or pathway that their identifiers have in BiGG, VMH, KEGG or MetaCyc, so a group may be only a fragment of its pathway.
Identifiers like gva:HMPREF0424_1177 are KEGG genes, often of other species, which seem to stand in for this genome's matching genes.

- dTDPglucose → dTDP-4-oxo-6-deoxy-D-glucose + H2O in the cytosol. Dtdp-Glucose 4,6-Dehydratase (EC 4.2.1.46), encoded by gva:HMPREF0424_1177.
- 6-O-phosphonato-alpha-D-glucopyranose → Inositol 3-phosphate in the cytosol. 1D-myo-inositol-3-phosphate lyase (isomerizing) (EC 5.5.1.4), encoded by gva:HMPREF0424_1276.
- Inositol 3-phosphate + H2O → Phosphate + L-Inositol in the cytosol. Myo-Inositol-1(Or 4)-Monophosphatase (EC 3.1.3.25), encoded by gva:HMPREF0424_0896.

Subsystem: Streptomycin biosynthesis